AGORA 1.03 Prevotella denticola DSM20614: Tyrosine metabolism
Organism: Prevotella denticola DSM20614
3 reactions and 6 genes.

1. prephenate dehydrogenase, EC 1.3.1.12
   NAD+ + Prephenate -> 3-(4-hydroxyphenyl)pyruvate + CO2 + NADH  (cytosol)
   Genes: g.207238.CDS.1061

2. Tyrosine Transaminase, EC 2.6.1.1, 2.6.1.5, 2.6.1.57
   2-Oxoglutarate + L-tyrosine <-> 3-(4-hydroxyphenyl)pyruvate + L-glutamate(1-)  (cytosol)
   Genes: (g.207238.CDS.1049 or g.207238.CDS.1066 or g.207238.CDS.685 or g.207238.CDS.1169) or g.207238.CDS.1169 or (g.207238.CDS.1287 and unknown gene)

3. PrephenateNADP+ oxidoreductase(decarboxylating), EC 1.3.1.13
   NADP+ + Prephenate -> 3-(4-hydroxyphenyl)pyruvate + CO2 + NADPH  (cytosol)
   Genes: g.207238.CDS.1061